483.52 (emmamglass/PATHGENN): Exchange and demand reactions
Organism: Neisseria cinerea
48 reactions.

Boundary reactions, extracellular, both ways: Guanosine; D-Fructose; Deoxycytidine; L-Proline; L-Histidine; BIOT; L-Methionine; PAN; Cl-; Citrulline; L-Tryptophan; Co2+; Pyridoxol; Oxaloacetate; Thiamin; K+; Mg; Riboflavin; Phosphate; Ca2+; Citrate; L-Threonine; Na+; L-Phenylalanine; L-Leucine; L-Asparagine; L-Valine; Tetrathionate; L-Tyrosine; Fe2+; Mn2+; Nicotinamide; H+; Sulfite; H2O; methymenaquinol 7; L-Alanine; L-Arginine; L-Aspartate; L-Cysteine; L-Glutamine; L-Glutamate; Glycine; L-Isoleucine; L-Lysine; L-Serine; D-Glucose.

Boundary reactions, cytosol, leaves the system: Biomass.